Biosynthesis of various plant secondary metabolites - Yersinia pestis 91001 (biovar Microtus)
KEGG pathway ypm00999
Organism: Yersinia pestis 91001 (biovar Microtus) (Prokaryotes > Bacteria > Enterobacteria > Yersinia)
Projected from a reference pathway through KEGG orthologs, so not all of it need apply to this organism.
Class: Metabolism > Biosynthesis of other secondary metabolites

Reactions
  L-Methionine => S-Adenosyl-L-methionine. Orthophosphate + Diphosphate + S-Adenosyl-L-methionine <=> ATP + L-Methionine + H2O (R00177, EC 2.5.1.6). Catalysed by S-adenosylmethionine synthetase: metK (YP_3512).
  cis-beta-D-Glucosyl-2-hydroxycinnamate => cis-2-Hydroxycinnamate. cis-beta-D-Glucosyl-2-hydroxycinnamate + H2O <=> cis-2-Hydroxycinnamate + D-Glucose (R04998, EC 3.2.1.21). Catalysed by beta-glucosidase: bglX2 (YP_2934), bglB (YP_1160).
  3-Dehydroshikimate => 3,5-Dehydroshikimate. 3-Dehydroshikimate + NADP+ <=> 3,5-Dehydroshikimate + NADPH + H+ (R12885, EC 1.1.1.25). Catalysed by shikimate dehydrogenase: aroE1 (YP_0245).
